Cardiolipin Biosynthesis CL(a-13:0/i-20:0/18:2(9Z,11Z)/a-13:0) (SMP0047837, PW048743)

Organism: Homo sapiens
Category: Disease

Description:
Cardiolipin (CL) is an important component of the inner mitochondrial membrane where it constitutes about 20% of the total lipid composition. It is essential for the optimal function of numerous enzymes that are involved in mitochondrial energy metabolism. (Wikipedia) Cardiolipin biosynthesis occurs mainly in the mitochondria, but there also exists an alternative synthesis route for CDP-diacylglycerol that takes place in the endoplasmic reticulum. This second route may supplement this pathway. All membrane-localized enzymes are coloured dark green in the image. First, dihydroxyacetone phosphate (or glycerone phosphate) from glycolysis is used by the cytosolic enzyme glycerol-3-phosphate dehydrogenase [NAD(+)] to synthesize sn-glycerol 3-phosphate. Second, the mitochondrial outer membrane enzyme glycerol-3-phosphate acyltransferase esterifies an acyl-group to the sn-1 position of sn-glycerol 3-phosphate to form 1-acyl-sn-glycerol 3-phosphate (lysophosphatidic acid or LPA). Third, the enzyme 1-acyl-sn-glycerol-3-phosphate acyltransferase converts LPA into phosphatidic acid (PA or 1,2-diacyl-sn-glycerol 3-phosphate) by esterifying an acyl-group to the sn-2 position of the glycerol backbone. PA is then transferred to the inner mitochondrial membrane to continue cardiolipin synthesis. Fourth, magnesium-dependent phosphatidate cytidylyltransferase catalyzes the conversion of PA into CDP-diacylglycerol. Fifth, CDP-diacylglycerol--glycerol-3-phosphate 3-phosphatidyltransferase synthesizes phosphatidylglycerophosphate (PGP). Sixth, phosphatidylglycerophosphatase and protein-tyrosine phosphatase dephosphorylates PGP to form phosphatidylglycerol (PG). Last, cardiolipin synthase catalyzes the synthesis of cardiolipin by transferring a phosphatidyl group from a second CDP-diacylglycerol to PG. It requires a divalent metal cation cofactor. Newly synthesized cardiolipins undergo remodeling, a process carried out by the enzyme tafazzin. A mutated tafazzin gene disrupts this post-synthetic remodeling and causes Barth syndrome (BTHS), an X-linked human disease (PMID: 16973164). BTHS patients seem to lack acyl specificity and consequently, many potential cardiolipin species can exist (PMID: 16226238).

Steps:
1. NADH + Dihydroxyacetone phosphate + Hydrogen Ion => NAD + Glycerol 3-phosphate; enzyme: Glycerol-3-phosphate dehydrogenase [NAD(+)], cytoplasmic (GPD1)
2. Anteisotridecanoyl-CoA + Glycerol 3-phosphate => Coenzyme A + LPA(a-13:0/0:0); enzyme: Glycerol-3-phosphate acyltransferase 1, mitochondrial (GPAM)
3. LPA(a-13:0/0:0) + Isoeicosanoyl-CoA => Coenzyme A + PA(a-13:0/i-20:0); enzyme: 1-acyl-sn-glycerol-3-phosphate acyltransferase epsilon (AGPAT5)
4. Cytidine triphosphate + PA(a-13:0/i-20:0) => CDP-DG(a-13:0/i-20:0) + Pyrophosphate; enzyme: Phosphatidate cytidylyltransferase 2 (CDS2); EC 2.7.7.41
5. CDP-DG(a-13:0/i-20:0) + Glycerol 3-phosphate => Cytidine monophosphate + PGP(a-13:0/i-20:0); enzyme: CDP-diacylglycerol--glycerol-3-phosphate 3-phosphatidyltransferase, mitochondrial (PGS1); EC 2.7.8.5
6. Water + PGP(a-13:0/i-20:0) => PG(a-13:0/i-20:0) + Phosphate; enzyme: Phosphatidylglycerophosphatase and protein-tyrosine phosphatase 1 (PTPMT1)
7. PG(a-13:0/i-20:0) + CDP-DG(18:2(9Z,11Z)/a-13:0) => Cytidine monophosphate + CL(a-13:0/i-20:0/18:2(9Z,11Z)/a-13:0); enzyme: Cardiolipin synthase (CRLS1)

Linked pathways:
Glycolysis via Dihydroxyacetone phosphate

Proteins:
Phosphatidate cytidylyltransferase 2 (CDS2, O95674); Cardiolipin synthase (CRLS1, Q9UJA2); CDP-diacylglycerol--glycerol-3-phosphate 3-phosphatidyltransferase, mitochondrial (PGS1, Q32NB8); Glycerol-3-phosphate acyltransferase 1, mitochondrial (GPAM, Q9HCL2); Glycerol-3-phosphate dehydrogenase [NAD(+)], cytoplasmic (GPD1, P21695); Phosphatidylglycerophosphatase and protein-tyrosine phosphatase 1 (PTPMT1, Q8WUK0); 1-acyl-sn-glycerol-3-phosphate acyltransferase epsilon (AGPAT5, Q9NUQ2)

Metabolites:
Anteisotridecanoyl-CoA; CDP-DG(18:2(9Z,11Z)/a-13:0); CDP-DG(a-13:0/i-20:0); CL(a-13:0/i-20:0/18:2(9Z,11Z)/a-13:0); Coenzyme A; Cytidine monophosphate; Cytidine triphosphate; Dihydroxyacetone phosphate; Glycerol 3-phosphate; Hydrogen Ion; Isoeicosanoyl-CoA; LPA(a-13:0/0:0); NAD; NADH; PA(a-13:0/i-20:0); PG(a-13:0/i-20:0); PGP(a-13:0/i-20:0); Phosphate; Pyrophosphate; Water

References:
PMID 16678169, PMID 21173190, PMID 22409430, PMID 18238778, PMID 16460752, PMID 24549054, PMID 7772607, PMID 14702039, PMID 17974005